# Cardiolipin Biosynthesis CL(22:5(7Z,10Z,13Z,16Z,19Z)/22:6(4Z,7Z,10Z,13Z,16Z,19Z)/16:1(9Z)/14:0) (SMP0344624)

Organism: Mus musculus
Category: Metabolite Pathway / Metabolic

## Summary
Cardiolipin (CL) is an important component of the inner mitochondrial membrane where it constitutes about 20% of the total lipid composition. It is essential for the optimal function of numerous enzymes that are involved in mitochondrial energy metabolism (Wikipedia). Cardiolipin biosynthesis occurs mainly in the mitochondria, but there also exists an alternative synthesis route for CDP-diacylglycerol that takes place in the endoplasmic reticulum. This second route may supplement this pathway. All membrane-localized enzymes are coloured dark green in the image. First, dihydroxyacetone phosphate (or glycerone phosphate) from glycolysis is used by the cytosolic enzyme glycerol-3-phosphate dehydrogenase [NAD(+)] to synthesize sn-glycerol 3-phosphate. Second, the mitochondrial outer membrane enzyme glycerol-3-phosphate acyltransferase esterifies an acyl-group to the sn-1 position of sn-glycerol 3-phosphate to form 1-acyl-sn-glycerol 3-phosphate (lysophosphatidic acid or LPA). Third, the enzyme 1-acyl-sn-glycerol-3-phosphate acyltransferase converts LPA into phosphatidic acid (PA or 1,2-diacyl-sn-glycerol 3-phosphate) by esterifying an acyl-group to the sn-2 position of the glycerol backbone. PA is then transferred to the inner mitochondrial membrane to continue cardiolipin synthesis. Fourth, magnesium-dependent phosphatidate cytidylyltransferase catalyzes the conversion of PA into CDP-diacylglycerol. Fifth, CDP-diacylglycerol--glycerol-3-phosphate 3-phosphatidyltransferase synthesizes phosphatidylglycerophosphate (PGP). Sixth, phosphatidylglycerophosphatase and protein-tyrosine phosphatase dephosphorylates PGP to form phosphatidylglycerol (PG). Last, cardiolipin synthase catalyzes the synthesis of cardiolipin by transferring a phosphatidyl group from a second CDP-diacylglycerol to PG. It requires a divalent metal cation cofactor.

## References
PMID 3027100, PMID 3755721, PMID 3015943, PMID 1721057, PMID 16682971, PMID 16141072